C_beijerinckii_13821 (DriesClose/Validation-PaRMMoSaHN): menaquinol-7 biosynthesis
Organism: an organism or community that the file does not name
3 reactions and 1 gene.

1. rxn04674, EC 2.1.1.163
   S-Adenosyl-L-methionine + Demethylphylloquinone → H+ + S-Adenosyl-homocysteine + Vitamin K1  (cytosol)
   Genes: EGBHEG_02625

2. S-adenosylmethione:2-demthylmenaquinole methyltransferase (menaquinone 8), EC 2.1.1.163
   S-Adenosyl-L-methionine + 2-Demethylmenaquinol 8 → H+ + S-Adenosyl-homocysteine + Menaquinol 8  (cytosol)
   Genes: EGBHEG_02625

3. RXN-9220, EC 2.1.1.163
   S-Adenosyl-L-methionine + 2-[(2E,6E,10E,14E,18E)-3,7,11,15,19,23-hexamethyltetracosa-2,6,10,14,18,22-hexaen-1-yl]naphthalene-1,4-diol → H+ + S-Adenosyl-homocysteine + Menaquinol6  (cytosol)
   Genes: EGBHEG_02625